One subsystem of AGORA2 Staphylococcus aureus subsp aureus 21178, a genome-scale metabolic model of Staphylococcus aureus subsp aureus 21178, version 2.01: 5 reactions and 4 genes.

1. Propanoate:CoA ligase (AMP-forming) irreversible
   ATP + H+ + Propionate → Propinol adenylate + Diphosphate  (cytosol)
   Genes: SA21178_RS17035

2. Propinol Adenylate:Coa Ligase (AMP-Forming) Ec:6.2.1.17 Ec:6.2.1.1
   Propinol adenylate + CoA ⇌ AMP + H+ + Propanoyl-CoA  (cytosol)
   Genes: SA21178_RS17035

3. ATP:(R)-Glycerate 3-Phosphotransferase Ec:2.7.1.31
   ATP + D-glycerate → 3-Phospho-D-glycerate + ADP + H+  (cytosol)
   Genes: SA21178_RS14435 or SA21178_RS18455

4. Isocitrate:NADP+ Oxidoreductase (Decarboxylating) Ec:1.1.1.42
   Isocitrate + NADP+ ⇌ oxalatosuccinate(3-) + H+ + NADPH  (cytosol)
   Genes: SA21178_RS10025

5. Oxalosuccinate:NADP+ Oxidoreductase (Decarboxylating) Ec:1.1.1.42
   oxalatosuccinate(3-) + H+ → 2-Oxoglutarate + CO2  (cytosol)
   Genes: SA21178_RS10025

Genes: SA21178_RS10025, SA21178_RS17035, SA21178_RS14435, SA21178_RS18455

Subsystem: Unassigned